A KEGG organism pathway
Organism: Pseudomonas sp. JY-Q (Prokaryotes > Bacteria > other Gammaproteobacteria > Pseudomonas) (part 2 of 3)
Genes are placed on KEGG's reference pathway by orthology. The organism may not use every step.

[Reaction sequence 18 (genes listed for only part of it)]
(1) D-Glucose 1-phosphate <=> ADP-glucose. Reaction R00948. No gene is listed for this step.
(2) ADP-glucose <=> Amylose. ADP-glucose + Amylose <=> ADP + Amylose (R02421, EC 2.4.1.21). Catalysed by starch synthase: AA098_18380.
(3) Amylose <=> Starch (R02110, EC 2.4.1.18). Catalysed by 1,4-alpha-glucan branching enzyme: AA098_18420.
(4) Starch <=> Maltodextrin. Starch + n H2O <=> (n+1) Maltodextrin (R11261, EC 3.2.1.68). Catalysed by isoamylase: AA098_18405.
(5) Maltodextrin <=> 1-alpha-D-[(1->4)-alpha-D-Glucosyl](n-1)-alpha-D-glucopyranoside (R01824, EC 5.4.99.15). Catalysed by (1->4)-alpha-D-glucan 1-alpha-D-glucosylmutase: AA098_18395.
(6) 1-alpha-D-[(1->4)-alpha-D-Glucosyl](n-1)-alpha-D-glucopyranoside <=> alpha,alpha-Trehalose. 1-alpha-D-[(1->4)-alpha-D-Glucosyl](n-1)-alpha-D-glucopyranoside + H2O <=> alpha,alpha-Trehalose + Maltodextrin (R11256, EC 3.2.1.141). Catalysed by maltooligosyltrehalose trehalohydrolase: AA098_18385.

[Reaction sequence 19 (genes listed for only part of it)]
(1) Ammonia <=> L-Glutamine. ATP + L-Glutamate + Ammonia <=> ADP + Orthophosphate + L-Glutamine (R00253, EC 6.3.1.2). Catalysed by glutamine synthetase: AA098_00485, AA098_01055, AA098_01065, glnA (AA098_01740), AA098_09370, AA098_13695, AA098_17865, AA098_20055, AA098_20530.
(2) L-Glutamine <=> Carbamoyl phosphate. 2 ATP + L-Glutamine + HCO3- + H2O <=> 2 ADP + Orthophosphate + L-Glutamate + Carbamoyl phosphate (R00575, EC 6.3.5.5). Catalysed by carbamoyl-phosphate synthase large subunit: carB (AA098_04230); carbamoyl-phosphate synthase small subunit: AA098_04225.
(3) Carbamoyl phosphate <=> L-Citrulline. Carbamoyl phosphate + L-Ornithine <=> Orthophosphate + L-Citrulline (R01398, EC 2.1.3.3). Catalysed by ornithine carbamoyltransferase: AA098_22030, AA098_22430.
(4) L-Citrulline <=> N-(L-Arginino)succinate. ATP + L-Citrulline + L-Aspartate <=> AMP + Diphosphate + N-(L-Arginino)succinate (R01954, EC 6.3.4.5). Catalysed by argininosuccinate synthase: AA098_21980.
(5) N-(L-Arginino)succinate <=> L-Arginine. N-(L-Arginino)succinate <=> Fumarate + L-Arginine (R01086, EC 4.3.2.1). Catalysed by argininosuccinate lyase: AA098_26680.
(6) L-Arginine <=> CO2 + Ammonia. Reaction R13308. No gene is listed for this step.

[Reaction sequence 20 (genes listed for only part of it)]
(1) L-Valine <=> 3-Methyl-2-oxobutanoic acid. Reaction R01214 (AA098_12210), as in step 5 of reaction sequence 1.
(2) 3-Methyl-2-oxobutanoic acid <=> 2-Dehydropantoate. 5,10-Methylenetetrahydrofolate + 3-Methyl-2-oxobutanoic acid + H2O <=> Tetrahydrofolate + 2-Dehydropantoate (R01226, EC 2.1.2.11). Catalysed by 3-methyl-2-oxobutanoate hydroxymethyltransferase: panB (AA098_04365).
(3) 2-Dehydropantoate <=> (R)-Pantoate. (R)-Pantoate + NADP+ <=> 2-Dehydropantoate + NADPH + H+ (R02472, EC 1.1.1.169). Catalysed by 2-dehydropantoate 2-reductase: AA098_05325, AA098_09990, AA098_13025.
(4) New starting compound: L-Aspartate <=> beta-Alanine. Reaction R00489. No gene is listed for this step.
(5) (R)-Pantoate + beta-Alanine <=> Pantothenate. ATP + (R)-Pantoate + beta-Alanine <=> AMP + Diphosphate + Pantothenate (R02473, EC 6.3.2.1). Catalysed by pantoate--beta-alanine ligase: AA098_04360.

[Reaction sequence 21]
(1) Dimethylallyl diphosphate + Isopentenyl diphosphate <=> Geranyl diphosphate. Dimethylallyl diphosphate + Isopentenyl diphosphate <=> Diphosphate + Geranyl diphosphate (R01658, EC 2.5.1.1). Catalysed by geranylgeranyl diphosphate synthase, type II: AA098_24790.
(2) Geranyl diphosphate + Isopentenyl diphosphate <=> trans,trans-Farnesyl diphosphate. Geranyl diphosphate + Isopentenyl diphosphate <=> Diphosphate + trans,trans-Farnesyl diphosphate (R02003, EC 2.5.1.10). Catalysed by geranylgeranyl diphosphate synthase, type II: AA098_24790.
(3) trans,trans-Farnesyl diphosphate + Isopentenyl diphosphate <=> Geranylgeranyl diphosphate. trans,trans-Farnesyl diphosphate + Isopentenyl diphosphate <=> Diphosphate + Geranylgeranyl diphosphate (R02061, EC 2.5.1.29). Catalysed by geranylgeranyl diphosphate synthase, type II: AA098_24790.

[Reaction sequence 22 (genes listed for only part of it)]
(1) Lycopene <=> gamma-Carotene. Reaction R05341. No gene is listed for this step.
(2) gamma-Carotene <=> beta-Carotene. Reaction R03824. No gene is listed for this step.
(3) beta-Carotene <=> beta-Cryptoxanthin. beta-Carotene + 2 Reduced ferredoxin + H+ + Oxygen <=> beta-Cryptoxanthin + 2 Oxidized ferredoxin + H2O (R07558, EC 1.14.15.24). Catalysed by beta-carotene 3-hydroxylase: AA098_14060.
(4) beta-Cryptoxanthin <=> Zeaxanthin. beta-Cryptoxanthin + 2 Reduced ferredoxin + H+ + Oxygen <=> Zeaxanthin + 2 Oxidized ferredoxin + H2O (R07559, EC 1.14.15.24). Catalysed by beta-carotene 3-hydroxylase: AA098_14060.

[Further reactions]
* 3-Oxo-OPC8-CoA <=> OPC6-CoA. OPC6-CoA + Acetyl-CoA <=> CoA + 3-Oxo-OPC8-CoA (R07891, EC 2.3.1.16). Catalysed by acetyl-CoA acyltransferase: fadA (AA098_09135).
* 3-Oxo-OPC6-CoA <=> OPC4-CoA. OPC4-CoA + Acetyl-CoA <=> CoA + 3-Oxo-OPC6-CoA (R07895, EC 2.3.1.16). Catalysed by acetyl-CoA acyltransferase: fadA.
* 3-Oxo-OPC4-CoA <=> (+)-7-Isojasmonic acid CoA. (+)-7-Isojasmonic acid CoA + Acetyl-CoA <=> CoA + 3-Oxo-OPC4-CoA (R07899, EC 2.3.1.16). Catalysed by acetyl-CoA acyltransferase: fadA.
* Acetyl-CoA <=> Acetoacetyl-CoA. 2 Acetyl-CoA <=> CoA + Acetoacetyl-CoA (R00238, EC 2.3.1.16, 2.3.1.9). Catalysed by acetyl-CoA C-acetyltransferase: AA098_04720, AA098_09555, AA098_17285, AA098_24500; acetyl-CoA acyltransferase: fadA.
* (S)-3-Hydroxy-3-methylglutaryl-CoA <=> (R)-Mevalonate. (R)-Mevalonate + CoA + 2 NAD+ <=> (S)-3-Hydroxy-3-methylglutaryl-CoA + 2 NADH + 2 H+ (R02081, EC 1.1.1.88). Catalysed by hydroxymethylglutaryl-CoA reductase: AA098_16395.
* trans-Anhydromevalonate 5-phosphate <=> Isopentenyl phosphate. trans-Anhydromevalonate 5-phosphate <=> Isopentenyl phosphate + CO2 (R12895, EC 4.1.1.126). Catalysed by flavin prenyltransferase: AA098_24670.
* 2-Phosphoglycolate <=> Glycolate. 2-Phosphoglycolate + H2O <=> Glycolate + Orthophosphate (R01334, EC 3.1.3.18). Catalysed by phosphoglycolate phosphatase: AA098_08250, AA098_25505, AA098_27215.
* Glycolate + Oxygen <=> Glyoxylate + Hydrogen peroxide (R00475, EC 1.1.3.15). Catalysed by glycolate dehydrogenase FAD-linked subunit: AA098_17240; glycolate dehydrogenase FAD-binding subunit: glcE (AA098_17245); glycolate dehydrogenase iron-sulfur subunit: glcF (AA098_17250).
* Hydrogen peroxide <=> Oxygen. 2 Hydrogen peroxide <=> Oxygen + 2 H2O (R00009, EC 1.11.1.6). Catalysed by catalase: AA098_12520, AA098_25030, katE (AA098_27090).
* Glycine <=> L-Serine. 5,10-Methylenetetrahydrofolate + Glycine + H2O <=> Tetrahydrofolate + L-Serine (R00945, EC 2.1.2.1). Catalysed by glycine hydroxymethyltransferase: glyA (AA098_24090), glyA (AA098_25980).
* Hydroxypyruvate <=> D-Glycerate. D-Glycerate + NAD+ <=> Hydroxypyruvate + NADH + H+ (R01388, EC 1.1.1.29, 1.1.1.81). Catalysed by glycerate dehydrogenase: AA098_14935, AA098_23625; glyoxylate/hydroxypyruvate/2-ketogluconate reductase: AA098_04900; glyoxylate/hydroxypyruvate reductase: AA098_17975.
* Hydroxypyruvate <=> D-Glycerate. D-Glycerate + NADP+ <=> Hydroxypyruvate + NADPH + H+ (R01392, EC 1.1.1.79, 1.1.1.81). Catalysed by glyoxylate/hydroxypyruvate/2-ketogluconate reductase: AA098_04900; glyoxylate/hydroxypyruvate reductase: AA098_17975.
* Glycine <=> Ammonia. Glycine + Tetrahydrofolate + NAD+ <=> 5,10-Methylenetetrahydrofolate + Ammonia + CO2 + NADH + H+ (R01221, EC 1.4.1.27). Catalysed by glycine cleavage system P protein (glycine dehydrogenase): AA098_01015, AA098_22490; dihydrolipoyl dehydrogenase: AA098_00150, AA098_19185, AA098_20080; glycine cleavage system T protein (aminomethyltransferase): AA098_01005, gcvT (AA098_22500); glycine cleavage system H protein: AA098_01010, AA098_22485.
* Demethylmenaquinol <=> Menaquinol. Demethylmenaquinol + S-Adenosyl-L-methionine <=> Menaquinol + S-Adenosyl-L-homocysteine (R09736, EC 2.1.1.163). Catalysed by demethylmenaquinone methyltransferase / 2-methoxy-6-polyprenyl-1,4-benzoquinol methylase: ubiE.
* D-Fructose 6-phosphate <=> D-Mannose 6-phosphate. D-Mannose 6-phosphate <=> D-Fructose 6-phosphate (R00772, EC 5.3.1.8). Catalysed by mannose-1-phosphate guanylyltransferase / mannose-6-phosphate isomerase: AA098_04970.
* D-Mannose 6-phosphate <=> D-Mannose 1-phosphate (R01818, EC 5.4.2.8). Catalysed by phosphomannomutase / phosphoglucomutase: AA098_00535.
* D-Mannose 1-phosphate <=> GDP-mannose. GTP + D-Mannose 1-phosphate <=> Diphosphate + GDP-mannose (R00885, EC 2.7.7.13). Catalysed by mannose-1-phosphate guanylyltransferase / mannose-6-phosphate isomerase: AA098_04970.
* Anthraniloyl-CoA <=> 2-Methylquinolin-4-ol. Anthraniloyl-CoA + 2 Malonyl-CoA <=> 2-Methylquinolin-4-ol + 3 CO2 + 3 CoA (R12049, EC 2.3.1.-). Catalysed by acyl carrier protein: AA098_08290.
* Indoleglycerol phosphate <=> Indole. Indoleglycerol phosphate <=> Indole + D-Glyceraldehyde 3-phosphate (R02340, EC 4.2.1.20). Catalysed by tryptophan synthase alpha chain: trpA; tryptophan synthase beta chain: AA098_27270.
* L-Methionine <=> S-Adenosyl-L-methionine. Orthophosphate + Diphosphate + S-Adenosyl-L-methionine <=> ATP + L-Methionine + H2O (R00177, EC 2.5.1.6). Catalysed by S-adenosylmethionine synthetase: AA098_02160.
* L-4-Hydroxyphenylglycine + L-Arginine + L-Serine <=> Nocardicin G. 5 ATP + 3 L-4-Hydroxyphenylglycine + L-Arginine + L-Serine + H2O <=> 5 AMP + 5 Diphosphate + Nocardicin G + L-4-Hydroxyphenylglycyl-L-arginine (R10880). Catalysed by MbtH protein: AA098_17480.
* L-Tryptophan <=> Tryptamine. L-Tryptophan <=> Tryptamine + CO2 (R00685, EC 4.1.1.105, 4.1.1.28). Catalysed by aromatic-L-amino-acid/L-tryptophan decarboxylase: AA098_11430.
* N6-Hydroxy-L-lysine <=> N6-Acetyl-N6-hydroxy-L-lysine. Acetyl-CoA + N6-Hydroxy-L-lysine <=> CoA + N6-Acetyl-N6-hydroxy-L-lysine (R03168, EC 2.3.1.102). Catalysed by acetyl CoA:N6-hydroxylysine acetyl transferase: AA098_19110.
* alpha-Carotene <=> Zeinoxanthin. alpha-Carotene + 2 Reduced ferredoxin + H+ + Oxygen <=> Zeinoxanthin + 2 Oxidized ferredoxin + H2O (R07530, EC 1.14.15.24). Catalysed by beta-carotene 3-hydroxylase: AA098_14060.
* Canthaxanthin <=> Phoenicoxanthin. Canthaxanthin + 2 Reduced ferredoxin + H+ + Oxygen <=> Phoenicoxanthin + 2 Oxidized ferredoxin + H2O (R07568, EC 1.14.15.24). Catalysed by beta-carotene 3-hydroxylase: AA098_14060.
* Phoenicoxanthin <=> Astaxanthin. Phoenicoxanthin + 2 Reduced ferredoxin + H+ + Oxygen <=> Astaxanthin + 2 Oxidized ferredoxin + H2O (R07572, EC 1.14.15.24). Catalysed by beta-carotene 3-hydroxylase: AA098_14060.
* L-Arogenate <=> L-Phenylalanine. L-Arogenate <=> L-Phenylalanine + H2O + CO2 (R00691, EC 4.2.1.51). Catalysed by chorismate mutase / prephenate dehydratase: AA098_07490.
* 3-Dehydroshikimate <=> 3,4-Dihydroxybenzoate. 3-Dehydroshikimate <=> 3,4-Dihydroxybenzoate + H2O (R01627, EC 4.2.1.118). Catalysed by 3-dehydroshikimate dehydratase: AA098_11440.
* L-Glutamate + L-Cysteine => gamma-L-Glutamyl-L-cysteine. ATP + L-Glutamate + L-Cysteine <=> ADP + Orthophosphate + gamma-L-Glutamyl-L-cysteine (R00894, EC 6.3.2.2). Catalysed by glutamate---cysteine ligase: AA098_26415.
* trans,trans-Farnesyl diphosphate <=> di-trans,poly-cis-Undecaprenyl diphosphate. trans,trans-Farnesyl diphosphate + 8 Isopentenyl diphosphate <=> di-trans,poly-cis-Undecaprenyl diphosphate + 8 Diphosphate (R06447, EC 2.5.1.31). Catalysed by undecaprenyl diphosphate synthase: AA098_06295.
* trans,trans-Farnesyl diphosphate <=> all-trans-Octaprenyl diphosphate. trans,trans-Farnesyl diphosphate + 5 Isopentenyl diphosphate <=> all-trans-Octaprenyl diphosphate + 5 Diphosphate (R09248, EC 2.5.1.90). Catalysed by octaprenyl-diphosphate synthase: AA098_24010.
* Acyl-carrier protein + Malonyl-CoA <=> Malonyl-[acyl-carrier protein]. Malonyl-CoA + Acyl-carrier protein <=> CoA + Malonyl-[acyl-carrier protein] (R01626, EC 2.3.1.39). Catalysed by [acyl-carrier-protein] S-malonyltransferase: AA098_08280.
* Acetyl-CoA <=> Malonyl-CoA. ATP + Acetyl-CoA + HCO3- <=> ADP + Orthophosphate + Malonyl-CoA (R00742, EC 6.4.1.2). Catalysed by acetyl-CoA carboxylase, biotin carboxylase subunit: AA098_18595, AA098_24620; acetyl-CoA carboxylase carboxyl transferase subunit alpha: AA098_06355; acetyl-CoA carboxylase carboxyl transferase subunit beta: AA098_08495; acetyl-CoA carboxylase biotin carboxyl carrier protein: AA098_18590, AA098_18600, AA098_24615.
* Acetaldehyde <=> Acetate. Acetaldehyde + NAD+ + H2O <=> Acetate + NADH + H+ (R00710, EC 1.2.1.3). Catalysed by aldehyde dehydrogenase (NAD+): AA098_17115.
* Acetate <=> Acetyl-CoA. ATP + Acetate + CoA <=> AMP + Diphosphate + Acetyl-CoA (R00235, EC 6.2.1.1). Catalysed by acetyl-CoA synthetase: AA098_04350, AA098_09545, AA098_20230.
* Propanoyl-CoA + Acetyl-CoA <=> 2-Methylacetoacetyl-CoA. Propanoyl-CoA + Acetyl-CoA <=> CoA + 2-Methylacetoacetyl-CoA (R00927, EC 2.3.1.16). Catalysed by acetyl-CoA acyltransferase: fadA.
* cis-beta-D-Glucosyl-2-hydroxycinnamate <=> cis-2-Hydroxycinnamate. cis-beta-D-Glucosyl-2-hydroxycinnamate + H2O <=> cis-2-Hydroxycinnamate + D-Glucose (R04998, EC 3.2.1.21). Catalysed by beta-glucosidase: AA098_05585.
* Acetaldehyde <=> Acetate. Acetaldehyde + NADP+ + H2O <=> Acetate + NADPH + H+ (R00711, EC 1.2.1.-). Catalysed by aldehyde dehydrogenase: AA098_16440, AA098_24685.
* Malonyl-CoA <=> Dodecanoyl-[acyl-carrier protein]. Malonyl-CoA + Acetyl-CoA <=> Dodecanoyl-[acyl-carrier protein] (R11671). Catalysed by 3-oxoacyl-[acyl-carrier protein] reductase: AA098_07910, fabG (AA098_08285), AA098_11360, AA098_15910, AA098_18020, fabG (AA098_24505); [acyl-carrier-protein] S-malonyltransferase: AA098_08280.
* 4-Hydroxybenzoyl-CoA <=> 4-Hydroxybenzoate. 4-Hydroxybenzoyl-CoA + H2O <=> 4-Hydroxybenzoate + CoA (R01301, EC 3.1.2.23). Catalysed by 4-hydroxybenzoyl-CoA thioesterase: AA098_21025.
* L-Aspartate <=> Oxaloacetate. L-Aspartate + 2-Oxoglutarate <=> Oxaloacetate + L-Glutamate (R00355, EC 2.6.1.1). Catalysed by aspartate aminotransferase: AA098_14945, AA098_18635.
* Oxaloacetate <=> Phosphoenolpyruvate. ATP + Oxaloacetate <=> ADP + Phosphoenolpyruvate + CO2 (R00341, EC 4.1.1.49). Catalysed by phosphoenolpyruvate carboxykinase (ATP): AA098_26365.
* Pyruvate <=> Phosphoenolpyruvate. ATP + Pyruvate + H2O <=> AMP + Phosphoenolpyruvate + Orthophosphate (R00199, EC 2.7.9.2). Catalysed by pyruvate, water dikinase: AA098_08865.
* Pyruvate <=> Phosphoenolpyruvate. ATP + Pyruvate <=> ADP + Phosphoenolpyruvate (R00200, EC 2.7.1.40). Catalysed by pyruvate kinase: AA098_05380.
* Pyruvate <=> Acetyl-CoA. Pyruvate + CoA + NAD+ <=> Acetyl-CoA + CO2 + NADH + H+ (R00209, EC 1.2.1.104). Catalysed by pyruvate dehydrogenase E1 component: aceE (AA098_25890); dihydrolipoyl dehydrogenase: AA098_00150, AA098_19185, AA098_20080; pyruvate dehydrogenase E2 component (dihydrolipoyllysine-residue acetyltransferase): AA098_24645, AA098_25895.
* 4-Coumarate <=> 4-Hydroxystyrene. 4-Coumarate <=> 4-Hydroxystyrene + CO2 (R02952, EC 4.1.1.102). Catalysed by flavin prenyltransferase: AA098_24670.
* Sinapyl alcohol <=> Syringyl lignin (R03919, EC 1.11.1.21). Catalysed by catalase-peroxidase: AA098_17045.
* 3,4-Dihydroxy-L-phenylalanine <=> Dopamine. 3,4-Dihydroxy-L-phenylalanine <=> Dopamine + CO2 (R02080, EC 4.1.1.28). Catalysed by aromatic-L-amino-acid/L-tryptophan decarboxylase: AA098_11430.
* Dopamine <=> 3,4-Dihydroxyphenylacetaldehyde. Dopamine + H2O + Oxygen <=> 3,4-Dihydroxyphenylacetaldehyde + Ammonia + Hydrogen peroxide (R04300, EC 1.4.3.4). Catalysed by monoamine oxidase: AA098_02055.
* L-Tyrosine <=> 3-(4-Hydroxyphenyl)pyruvate. L-Tyrosine + 2-Oxoglutarate <=> 3-(4-Hydroxyphenyl)pyruvate + L-Glutamate (R00734, EC 2.6.1.1, 2.6.1.57, 2.6.1.9). Catalysed by aspartate aminotransferase: AA098_14945, AA098_18635; histidinol-phosphate aminotransferase: AA098_22585; aromatic-amino-acid transaminase: AA098_08355, AA098_11795.
* L-Tyrosine <=> Tyramine. L-Tyrosine <=> Tyramine + CO2 (R00736, EC 4.1.1.28). Catalysed by aromatic-L-amino-acid/L-tryptophan decarboxylase: AA098_11430.
* Coniferyl alcohol <=> Guaiacyl lignin (R02596, EC 1.11.1.21). Catalysed by catalase-peroxidase: AA098_17045.
* 4-Coumaryl alcohol <=> p-Hydroxyphenyl lignin (R04007, EC 1.11.1.21). Catalysed by catalase-peroxidase: AA098_17045.
* Dimethylallyl diphosphate <=> tRNA containing 6-isopentenyladenosine. Dimethylallyl diphosphate + tRNA adenine <=> Diphosphate + tRNA containing 6-isopentenyladenosine (R01122, EC 2.5.1.75). Catalysed by tRNA dimethylallyltransferase: miaA (AA098_02505).
* Dimethylallyl diphosphate <=> 1-Hydroxy-2-methyl-2-butenyl 4-diphosphate. Dimethylallyl diphosphate + 2 Oxidized ferredoxin + H2O <=> 1-Hydroxy-2-methyl-2-butenyl 4-diphosphate + 2 Reduced ferredoxin + 2 H+ (R08210, EC 1.17.7.4). Catalysed by 4-hydroxy-3-methylbut-2-en-1-yl diphosphate reductase: ispH.
* Menaquinone <=> Menaquinol. Menaquinone + H+ + NADH <=> Menaquinol + NAD+ (R02964, EC 1.6.5.2). Catalysed by NAD(P)H dehydrogenase (quinone): AA098_15880, AA098_17110; NAD(P)H dehydrogenase (quinone): AA098_06530.
* 2,3-Dihydroxybenzoate <=> Enterochelin. 6 ATP + 3 2,3-Dihydroxybenzoate + 3 L-Serine <=> Enterochelin + 6 AMP + 6 Diphosphate (R07644, EC 6.3.2.14). Catalysed by enterobactin synthetase component D / holo-[acyl-carrier protein] synthase: AA098_21205.
* Isochorismate <=> Salicylate. Isochorismate <=> Salicylate + Pyruvate (R06602, EC 4.2.99.21). Catalysed by isochorismate pyruvate lyase: AA098_09300.
* Phylloquinol <=> Phylloquinone. Phylloquinone + NADH + H+ <=> Phylloquinol + NAD+ (R03816, EC 1.6.5.2). Catalysed by NAD(P)H dehydrogenase (quinone): AA098_15880, AA098_17110; NAD(P)H dehydrogenase (quinone): AA098_06530.
* L-Valine <=> 3-Methyl-2-oxobutanoic acid. L-Valine + Pyruvate <=> 3-Methyl-2-oxobutanoic acid + L-Alanine (R01215, EC 2.6.1.66). Catalysed by alanine-synthesizing transaminase: AA098_08005.
* L-Valine <=> 3-Methyl-2-oxobutanoic acid. L-Valine + H2O + NAD+ <=> 3-Methyl-2-oxobutanoic acid + Ammonia + NADH + H+ (R01434, EC 1.4.1.9). Catalysed by leucine dehydrogenase: AA098_04825.
* L-Isoleucine <=> (S)-3-Methyl-2-oxopentanoic acid. L-Isoleucine + NAD+ + H2O <=> (S)-3-Methyl-2-oxopentanoic acid + Ammonia + NADH + H+ (R02196, EC 1.4.1.9). Catalysed by leucine dehydrogenase: AA098_04825.
* 2-Oxoglutarate <=> Succinyl-CoA. 2-Oxoglutarate + CoA + NAD+ <=> Succinyl-CoA + CO2 + NADH + H+ (R08549, EC 1.2.1.105). Catalysed by 2-oxoglutarate dehydrogenase E1 component: AA098_19195; dihydrolipoyl dehydrogenase: AA098_00150, AA098_19185, AA098_20080; 2-oxoglutarate dehydrogenase E2 component (dihydrolipoamide succinyltransferase): AA098_19190.
* L-Glutamate <=> 2-Oxoglutarate. 2 L-Glutamate + NADP+ <=> L-Glutamine + 2-Oxoglutarate + NADPH + H+ (R00114, EC 1.4.1.13). Catalysed by glutamate synthase (NADPH) large chain: gltB (AA098_01600); glutamate synthase (NADPH) small chain: AA098_01605.
* L-Glutamate <=> L-Glutamyl 5-phosphate. ATP + L-Glutamate <=> ADP + L-Glutamyl 5-phosphate (R00239, EC 2.7.2.11). Catalysed by glutamate 5-kinase: AA098_23990.
* L-Glutamate <=> N-Acetyl-L-glutamate. Acetyl-CoA + L-Glutamate <=> CoA + N-Acetyl-L-glutamate (R00259, EC 2.3.1.1). Catalysed by glutamate N-acetyltransferase / amino-acid N-acetyltransferase: argJ (AA098_05300); amino-acid N-acetyltransferase: AA098_01050.
* N-Acetyl-L-glutamate <=> N-Acetyl-L-glutamate 5-phosphate. ATP + N-Acetyl-L-glutamate <=> ADP + N-Acetyl-L-glutamate 5-phosphate (R02649, EC 2.7.2.8). Catalysed by acetylglutamate kinase: AA098_00530.
* L-Glutamate + L-Aspartate 4-semialdehyde <=> 2-Oxoglutarate + L-2,4-Diaminobutanoate (R06977, EC 2.6.1.76). Catalysed by diaminobutyrate-2-oxoglutarate transaminase: AA098_19320.
* Uroporphyrinogen I <=> Coproporphyrinogen I. Uroporphyrinogen I <=> Coproporphyrinogen I + 4 CO2 (R04972, EC 4.1.1.37). Catalysed by uroporphyrinogen decarboxylase: hemE.
* Protoporphyrin <=> Magnesium protoporphyrin. ATP + Protoporphyrin + Magnesium cation + H2O <=> ADP + Orthophosphate + Magnesium protoporphyrin + 2 H+ (R03877, EC 6.6.1.1). Catalysed by magnesium chelatase subunit I: AA098_12235.
* Heme <=> Heme O. Heme + H2O + trans,trans-Farnesyl diphosphate <=> Heme O + Diphosphate (R07411, EC 2.5.1.141). Catalysed by heme o synthase: AA098_23380, AA098_27115.
* Heme O <=> Heme A. Heme O + H2O + 2 Acceptor <=> Heme A + 2 Reduced acceptor (R07412, EC 1.17.99.9). Catalysed by heme a synthase: AA098_27120.
* Heme <=> Biliverdin-IX-delta. Heme + 3 Reduced acceptor + 3 Oxygen <=> Biliverdin-IX-delta + CO + Fe2+ + 3 Acceptor + 3 H2O (R11816, EC 1.14.99.58). Catalysed by heme oxygenase (biliverdin-IX-beta and delta-forming): AA098_11550, AA098_22405; heme oxygenase (biliverdin-IX-beta and delta-forming): AA098_05360.
* 3-Phospho-D-glycerate <=> 3-Phospho-D-glyceroyl phosphate. ATP + 3-Phospho-D-glycerate <=> ADP + 3-Phospho-D-glyceroyl phosphate (R01512, EC 2.7.2.3). Catalysed by phosphoglycerate kinase: AA098_02180.
* 3-Phospho-D-glycerate <=> 3-Phosphonooxypyruvate. 3-Phospho-D-glycerate + NAD+ <=> 3-Phosphonooxypyruvate + NADH + H+ (R01513, EC 1.1.1.95). Catalysed by D-3-phosphoglycerate dehydrogenase / 2-oxoglutarate reductase: AA098_01200, AA098_11325, AA098_14880.
* L-Serine <=> Pyruvate. L-Serine <=> Pyruvate + Ammonia (R00220, EC 4.3.1.17, 4.3.1.19). Catalysed by L-serine dehydratase: AA098_13675, AA098_22495, AA098_26110; threonine dehydratase: AA098_01230, AA098_13910, AA098_15525; L-serine/L-threonine ammonia-lyase: AA098_12740.
* L-Serine <=> O-Phospho-L-serine. O-Phospho-L-serine + H2O <=> L-Serine + Orthophosphate (R00582, EC 3.1.3.3). Catalysed by phosphoserine phosphatase: AA098_02435.
* O-Phospho-L-serine <=> 3-Phosphonooxypyruvate. O-Phospho-L-serine + 2-Oxoglutarate <=> 3-Phosphonooxypyruvate + L-Glutamate (R04173, EC 2.6.1.52). Catalysed by phosphoserine aminotransferase: AA098_07485.
* L-Cystathionine <=> L-Cysteine. L-Cystathionine + H2O <=> L-Cysteine + Ammonia + 2-Oxobutanoate (R01001, EC 4.4.1.1). Catalysed by cystathionine gamma-lyase: AA098_20770.
* L-Homocysteine <=> L-Methionine. 5-Methyltetrahydrofolate + L-Homocysteine <=> Tetrahydrofolate + L-Methionine (R00946, EC 2.1.1.13). Catalysed by 5-methyltetrahydrofolate--homocysteine methyltransferase: AA098_10655.
* 2-(2'-Methylthio)ethylmalic acid <=> 3-(2'-Methylthio)ethylmalic acid (R08620, EC 4.2.1.170). Catalysed by 3-isopropylmalate/(R)-2-methylmalate dehydratase large subunit: AA098_08445.
* 2-Oxo-5-methylthiopentanoic acid <=> Homomethionine. 2-Oxo-5-methylthiopentanoic acid + L-Amino acid <=> Homomethionine + 2-Oxo acid (R08622, EC 2.6.1.-). Catalysed by branched-chain amino acid aminotransferase: AA098_12210.
* L-Homocysteine <=> L-Methionine. 5-Methyltetrahydropteroyltri-L-glutamate + L-Homocysteine <=> Tetrahydropteroyltri-L-glutamate + L-Methionine (R04405, EC 2.1.1.14). Catalysed by 5-methyltetrahydropteroyltriglutamate--homocysteine methyltransferase: AA098_04715, AA098_16305.
* D-Glycerate <=> 2-Phospho-D-glycerate. D-Glycerate + ATP <=> 2-Phospho-D-glycerate + ADP (R08572, EC 2.7.1.165). Catalysed by glycerate 2-kinase: AA098_13845.
* 2-Phospho-D-glycerate <=> Phosphoenolpyruvate. 2-Phospho-D-glycerate <=> Phosphoenolpyruvate + H2O (R00658, EC 4.2.1.11). Catalysed by enolase 1/2/3: eno (AA098_06375).
* 2-Phospho-D-glycerate <=> 3-Phospho-D-glycerate (R01518, EC 5.4.2.12). Catalysed by 2,3-bisphosphoglycerate-independent phosphoglycerate mutase: AA098_01700.
* Ammonia <=> Carbamoyl phosphate. ATP + Ammonia + HCO3- <=> ADP + Carbamoyl phosphate + H2O (R00150, EC 2.7.2.2). Catalysed by carbamate kinase: AA098_22435.
* Ammonia <=> L-Glutamine. L-Glutamine + H2O <=> L-Glutamate + Ammonia (R00256, EC 3.5.1.2, 3.5.1.38, 6.3.5.5). Catalysed by glutaminase: AA098_11280; carbamoyl-phosphate synthase large subunit: carB; carbamoyl-phosphate synthase small subunit: AA098_04225; glutamin-(asparagin-)ase: AA098_11080.
* L-Proline <=> (S)-1-Pyrroline-5-carboxylate. L-Proline + NAD+ <=> (S)-1-Pyrroline-5-carboxylate + NADH + H+ (R01248, EC 1.5.1.2). Catalysed by pyrroline-5-carboxylate reductase: AA098_01505.
* L-Proline <=> (S)-1-Pyrroline-5-carboxylate. L-Proline + NADP+ <=> (S)-1-Pyrroline-5-carboxylate + NADPH + H+ (R01251, EC 1.5.1.2). Catalysed by pyrroline-5-carboxylate reductase: AA098_01505.
* L-Proline <=> (S)-1-Pyrroline-5-carboxylate. L-Proline + Quinone <=> (S)-1-Pyrroline-5-carboxylate + Hydroquinone (R01253, EC 1.5.5.2). Catalysed by RHH-type transcriptional regulator, proline utilization regulon repressor / proline dehydrogenase / delta 1-pyrroline-5-carboxylate dehydrogenase: putA (AA098_02265).
* ATP + Glycerol <=> ADP + sn-Glycerol 3-phosphate (R00847, EC 2.7.1.30). Catalysed by glycerol kinase: glpK (AA098_22050).
* Links D-Glyceraldehyde and D-Glycerate. D-Glyceraldehyde + NAD+ + H2O <=> D-Glycerate + NADH + H+ (R01752, EC 1.2.1.3). Catalysed by aldehyde dehydrogenase (NAD+): AA098_17115.
* Links Triacylglycerol and 1,2-Diacyl-sn-glycerol. Triacylglycerol + H2O <=> 1,2-Diacyl-sn-glycerol + Fatty acid (R02250, EC 3.1.1.3). Catalysed by triacylglycerol lipase: AA098_02800.
* CDP-diacylglycerol <=> Phosphatidylserine. CDP-diacylglycerol + L-Serine <=> CMP + Phosphatidylserine (R01800, EC 2.7.8.8). Catalysed by CDP-diacylglycerol---serine O-phosphatidyltransferase: pssA (AA098_17025); CDP-diacylglycerol---serine O-phosphatidyltransferase: AA098_04480.
* Phosphatidylserine <=> Phosphatidylethanolamine. Phosphatidylserine <=> Phosphatidylethanolamine + CO2 (R02055, EC 4.1.1.65). Catalysed by phosphatidylserine decarboxylase: AA098_02440.
* Phosphatidate <=> CDP-diacylglycerol. CTP + Phosphatidate <=> Diphosphate + CDP-diacylglycerol (R01799, EC 2.7.7.41). Catalysed by phosphatidate cytidylyltransferase: AA098_06300.
* Phosphatidate <=> 1-Acyl-sn-glycerol 3-phosphate. Phosphatidate + CoA <=> 1-Acyl-sn-glycerol 3-phosphate + Acyl-CoA (R02241, EC 2.3.1.51). Catalysed by 1-acyl-sn-glycerol-3-phosphate acyltransferase: AA098_07875, AA098_27395.
* 1,2-Diacyl-sn-glycerol <=> Phosphatidate. ATP + 1,2-Diacyl-sn-glycerol <=> ADP + Phosphatidate (R02240, EC 2.7.1.107). Catalysed by diacylglycerol kinase (ATP): AA098_06490.
* ADP <=> ATP. ATP + NDP <=> ADP + Nucleoside triphosphate (R00331, EC 2.7.4.6). Catalysed by nucleoside-diphosphate kinase: AA098_23200.
* L-Glutamate 5-semialdehyde <=> L-Glutamyl 5-phosphate. L-Glutamate 5-semialdehyde + Orthophosphate + NADP+ <=> L-Glutamyl 5-phosphate + NADPH + H+ (R03313, EC 1.2.1.41). Catalysed by glutamate-5-semialdehyde dehydrogenase: AA098_03045.
* N-Acetyl-L-glutamate 5-semialdehyde <=> N-Acetyl-L-glutamate 5-phosphate. N-Acetyl-L-glutamate 5-semialdehyde + Orthophosphate + NADP+ <=> N-Acetyl-L-glutamate 5-phosphate + NADPH + H+ (R03443, EC 1.2.1.38). Catalysed by N-acetyl-gamma-glutamyl-phosphate reductase: AA098_16850, AA098_25330.
* L-Ornithine <=> Putrescine. L-Ornithine <=> Putrescine + CO2 (R00670, EC 4.1.1.17). Catalysed by ornithine decarboxylase: AA098_23125.
* L-Ornithine <=> L-Proline. L-Ornithine <=> L-Proline + Ammonia (R00671, EC 4.3.1.12). Catalysed by ornithine cyclodeaminase: AA098_12095, AA098_17940.

This pathway is Biosynthesis of secondary metabolites - Pseudomonas sp. JY-Q.
KEGG pathway psjy01110
